Cardiolipin Biosynthesis CL(15:0/a-15:0/16:0/a-21:0) (SMP0300353)

Organism: Mus musculus
Category: Metabolite Pathway / Metabolic

Summary
Cardiolipin (CL) is an important component of the inner mitochondrial membrane where it constitutes about 20% of the total lipid composition. It is essential for the optimal function of numerous enzymes that are involved in mitochondrial energy metabolism (Wikipedia). Cardiolipin biosynthesis occurs mainly in the mitochondria, but there also exists an alternative synthesis route for CDP-diacylglycerol that takes place in the endoplasmic reticulum. This second route may supplement this pathway. All membrane-localized enzymes are coloured dark green in the image. First, dihydroxyacetone phosphate (or glycerone phosphate) from glycolysis is used by the cytosolic enzyme glycerol-3-phosphate dehydrogenase [NAD(+)] to synthesize sn-glycerol 3-phosphate. Second, the mitochondrial outer membrane enzyme glycerol-3-phosphate acyltransferase esterifies an acyl-group to the sn-1 position of sn-glycerol 3-phosphate to form 1-acyl-sn-glycerol 3-phosphate (lysophosphatidic acid or LPA). Third, the enzyme 1-acyl-sn-glycerol-3-phosphate acyltransferase converts LPA into phosphatidic acid (PA or 1,2-diacyl-sn-glycerol 3-phosphate) by esterifying an acyl-group to the sn-2 position of the glycerol backbone. PA is then transferred to the inner mitochondrial membrane to continue cardiolipin synthesis. Fourth, magnesium-dependent phosphatidate cytidylyltransferase catalyzes the conversion of PA into CDP-diacylglycerol. Fifth, CDP-diacylglycerol--glycerol-3-phosphate 3-phosphatidyltransferase synthesizes phosphatidylglycerophosphate (PGP). Sixth, phosphatidylglycerophosphatase and protein-tyrosine phosphatase dephosphorylates PGP to form phosphatidylglycerol (PG). Last, cardiolipin synthase catalyzes the synthesis of cardiolipin by transferring a phosphatidyl group from a second CDP-diacylglycerol to PG. It requires a divalent metal cation cofactor.

References
PMID 3027100, PMID 3755721, PMID 3015943, PMID 1721057, PMID 16682971, PMID 16141072